OptFlux repository model iAF692: Nucleotide interconversion
Organism: an organism that the file does not name
1 reaction.
The model file names no subsystems; reactions are grouped by the subsystem or pathway that their identifiers have in BiGG, VMH, KEGG or MetaCyc, so a group may be only a fragment of its pathway.

- ATP + UMP → ADP + UDP in the cytosol. uridylate kinase UMP, no gene assigned.